A KEGG organism pathway
Organism: Streptomyces sp. SAT1 (Prokaryotes > Bacteria > Actinomycetota > Streptomyces)
Projected from a reference pathway through KEGG orthologs, so not all of it need apply to this organism.

Reactions
  Propenoyl-CoA <=> 3-Hydroxypropionyl-CoA. 3-Hydroxypropionyl-CoA <=> Propenoyl-CoA + H2O (R03045, EC 4.2.1.17). Catalysed by enoyl-CoA hydratase: A8713_22080, A8713_24695; 3-hydroxyacyl-CoA dehydrogenase / enoyl-CoA hydratase / 3-hydroxybutyryl-CoA epimerase: A8713_27215.
  3-Oxopropanoate => Acetyl-CoA. 3-Oxopropanoate + CoA + NAD+ <=> Acetyl-CoA + CO2 + NADH + H+ (R00705, EC 1.2.1.18, 1.2.1.27). Catalysed by malonate-semialdehyde dehydrogenase (acetylating) / methylmalonate-semialdehyde dehydrogenase: A8713_10850, A8713_24675.
  3-Oxopropanoate => Acetyl-CoA. 3-Oxopropanoate + CoA + NADP+ <=> Acetyl-CoA + CO2 + NADPH + H+ (R00706, EC 1.2.1.18). Catalysed by malonate-semialdehyde dehydrogenase (acetylating) / methylmalonate-semialdehyde dehydrogenase: A8713_10850, A8713_24675.
  beta-Alanine <=> 3-Oxopropanoate. beta-Alanine + 2-Oxoglutarate <=> 3-Oxopropanoate + L-Glutamate (R00908, EC 2.6.1.19, 2.6.1.55). Catalysed by 4-aminobutyrate aminotransferase: A8713_26220; 4-aminobutyrate aminotransferase / (S)-3-amino-2-methylpropionate transaminase / 5-aminovalerate transaminase: A8713_23215; taurine---2-oxoglutarate transaminase: A8713_16850.
  beta-Alanine => Pantothenate. ATP + (R)-Pantoate + beta-Alanine <=> AMP + Diphosphate + Pantothenate (R02473, EC 6.3.2.1). Catalysed by pantoate--beta-alanine ligase: A8713_17480.
  L-Aspartate => beta-Alanine. L-Aspartate <=> beta-Alanine + CO2 (R00489, EC 4.1.1.11, 4.1.1.15). Catalysed by aspartate 1-decarboxylase: A8713_28335; glutamate decarboxylase: A8713_26420.
  5,6-Dihydrouracil <=> 3-Ureidopropionate. 5,6-Dihydrouracil + H2O <=> 3-Ureidopropionate (R02269, EC 3.5.2.2). Catalysed by dihydropyrimidinase: A8713_26235.
  3-Ureidopropionate <=> beta-Alanine. 3-Ureidopropionate + H2O <=> beta-Alanine + CO2 + Ammonia (R00905, EC 3.5.1.6). Catalysed by beta-ureidopropionase: A8713_26230; beta-ureidopropionase / N-carbamoyl-L-amino-acid hydrolase: A8713_12445.
  3-Aminopropanal => beta-Alanine. 3-Aminopropanal + NAD+ + H2O <=> beta-Alanine + NADH + H+ (R00904, EC 1.2.1.3). Catalysed by aldehyde dehydrogenase (NAD+): A8713_06150, A8713_17315, A8713_19715.
  4-Aminobutyraldehyde => 4-Aminobutanoate. 4-Aminobutyraldehyde + NAD+ + H2O <=> 4-Aminobutanoate + NADH + H+ (R02549, EC 1.2.1.3). Catalysed by aldehyde dehydrogenase (NAD+): A8713_06150, A8713_17315, A8713_19715.

Compounds on the reference map, across all species
Acetyl-CoA; L-Aspartate; Malonyl-CoA; beta-Alanine; Propanoyl-CoA; Uracil; L-Histidine; 3-Oxopropanoate; Spermidine; 4-Aminobutanoate; Malonate; Carnosine; 5,6-Dihydrouracil; 4-Aminobutyraldehyde; Spermine; Propynoate; Pantothenate; Propenoyl-CoA; 1,3-Diaminopropane; 3-Hydroxypropanoate; N-Acetyl-beta-alanine; beta-Alanyl-N(pi)-methyl-L-histidine; beta-Alanyl-CoA; 3-Ureidopropionate; D-4'-Phosphopantothenate; Quinolinate; beta-Alanyl-L-arginine; beta-Alanyl-L-lysine; 3-Aminopropanal; 3-Hydroxypropionyl-CoA; beta-Nitropropanoate; 3-Aminopropiononitrile

This pathway is beta-Alanine metabolism - Streptomyces sp. SAT1.
KEGG pathway strt00410
Class: Metabolism > Metabolism of other amino acids

Related pathways
  Fatty acid biosynthesis; Pyrimidine metabolism; Alanine, aspartate and glutamate metabolism; Arginine and proline metabolism; Cyanoamino acid metabolism; Propanoate metabolism; Pantothenate and CoA biosynthesis
